Lactobacillus casei 5b (Tjmoutinho/Lactobacillus): Glyoxylate and dicarboxylate metabolism
Organism: Lacticaseibacillus casei 5b
7 reactions and 8 genes.
The model file names no subsystems; reactions are grouped by the subsystem or pathway that their identifiers have in BiGG, VMH, KEGG or MetaCyc, so a group may be only a fragment of its pathway.

1. glycine synthase, EC 1.4.4.2, 1.8.1.4, 2.1.2.10
   NAD + Glycine + Tetrahydrofolate <-> NADH + CO2 + NH3 + 5-10-Methylenetetrahydrofolate  (cytosol)
   Genes: 1378069_._5_._peg_._2782

2. 4-hydroxy-2-oxoglutarate glyoxylate-lyase (pyruvate-forming), EC 4.1.3.16, 4.1.3.42
   4-Hydroxy-2-oxoglutarate <-> Pyruvate + Glyoxalate  (cytosol)
   Genes: ((1378069_._5_._peg_._1471 or 1378069_._5_._peg_._1616) and (1378069_._5_._peg_._1471 or 1378069_._5_._peg_._1616)) or (1378069_._5_._peg_._1471 or 1378069_._5_._peg_._1616)

3. Glycolate:NADP+ oxidoreductase, EC 1.1.1.26, 1.1.1.79
   NADP + Glycolate <-> NADPH + Glyoxalate + H+  (cytosol)
   Genes: 1378069_._5_._peg_._2950 and 1378069_._5_._peg_._2950

4. Glycolate:NAD+ oxidoreductase, EC 1.1.1.26, 1.1.1.29, 1.1.99.14
   NAD + Glycolate <-> NADH + Glyoxalate + H+  (cytosol)
   Genes: (1378069_._5_._peg_._2950 and 1378069_._5_._peg_._2950) or 1378069_._5_._peg_._2950

5. 2-Phosphoglycolate phosphohydrolase, EC 3.1.3.18
   H2O + 2-Phosphoglycolate -> Phosphate + Glycolate  (cytosol)
   Genes: 1378069_._5_._peg_._1850

6. hydroxypyruvate carboxy-lyase (glycolaldehyde-forming), EC 4.1.1.40
   H+ + Hydroxypyruvate <-> CO2 + Glycolaldehyde  (cytosol)
   Genes: 1378069_._5_._peg_._2656 or 1378069_._5_._peg_._2657

7. glycolaldehyde:NAD+ oxidoreductase, EC 1.2.1.21
   H2O + NAD + Glycolaldehyde -> NADH + 2 H+ + Glycolate  (cytosol)
   Genes: 1378069_._5_._peg_._106